# Nicotinate and nicotinamide metabolism - Campylobacter jejuni RM1221
KEGG pathway cjr00760
Organism: Campylobacter jejuni RM1221 (Prokaryotes > Bacteria > Campylobacterota > Campylobacter)
Projected from a reference pathway through KEGG orthologs, so not all of it need apply to this organism.
Class: Metabolism > Metabolism of cofactors and vitamins

Reactions
  Nicotinate D-ribonucleotide <=> Deamino-NAD+. ATP + Nicotinate D-ribonucleotide <=> Diphosphate + Deamino-NAD+ (R03005, EC 2.7.7.18). Catalysed by nicotinate-nucleotide adenylyltransferase: nadD (CJE1591).
  Deamino-NAD+ => NAD+. ATP + Deamino-NAD+ + Ammonia <=> AMP + Diphosphate + NAD+ (R00189, EC 6.3.1.5). Catalysed by NAD+ synthase: nadE (CJE0901).
  Nicotinate D-ribonucleotide <=> Nicotinate. Nicotinate D-ribonucleotide + Diphosphate + ADP + Orthophosphate <=> Nicotinate + 5-Phospho-alpha-D-ribose 1-diphosphate + ATP + H2O + H+ (R01724, EC 6.3.4.21). Catalysed by nicotinate phosphoribosyltransferase: CJE0281.
  Nicotinate D-ribonucleotide => Nicotinate D-ribonucleoside. Nicotinate D-ribonucleotide + H2O <=> Nicotinate D-ribonucleoside + Orthophosphate (R03346, EC 3.1.3.5). Catalysed by 5'/3'-nucleotidase: surE (CJE0339).
  Nicotinamide D-ribonucleotide <=> NAD+. ATP + Nicotinamide D-ribonucleotide <=> Diphosphate + NAD+ (R00137, EC 2.7.7.18). Catalysed by nicotinate-nucleotide adenylyltransferase: nadD.
  NAD+ => NADP+. ATP + NAD+ <=> ADP + NADP+ (R00104, EC 2.7.1.23). Catalysed by NAD+ kinase: CJE0744.
  NAD+ => Nicotinamide. NAD+ + Histone N6-acetyl-L-lysine + H2O <=> Nicotinamide + Histone-L-lysine + O-Acetyl-ADP-ribose + H+ (R10633, EC 2.3.1.286). Catalysed by NAD-dependent protein deacetylase/lipoamidase: CJE1194.
  NAD+ => Nicotinamide. NAD+ + Protein N6-acetyl-L-lysine + H2O <=> Nicotinamide + Protein lysine + O-Acetyl-ADP-ribose + H+ (R10634, EC 2.3.1.286). Catalysed by NAD-dependent protein deacetylase/lipoamidase: CJE1194.
  Nicotinamide D-ribonucleotide => Nicotinate D-ribonucleotide. Nicotinamide D-ribonucleotide + H2O <=> Nicotinate D-ribonucleotide + Ammonia (R02322, EC 3.5.1.42). Catalysed by nicotinamide-nucleotide amidase: CJE1205.
  Nicotinamide D-ribonucleotide => Nicotinamide-beta-riboside. Nicotinamide D-ribonucleotide + H2O <=> Nicotinamide-beta-riboside + Orthophosphate (R02323, EC 3.1.3.5). Catalysed by 5'/3'-nucleotidase: surE.

Compounds on the reference map, across all species
NAD+; NADP+; Pyruvate; Succinate; L-Aspartate; Glycerone phosphate; Fumarate; Nicotinamide; Propanoate; Succinate semialdehyde; Nicotinate; 4-Aminobutanoate; Nicotinamide D-ribonucleotide; Nicotine; Deamino-NAD+; 2,3-Dimethylmaleate; 6-Hydroxynicotinate; (S)-6-Hydroxynicotine; 2,5-Dihydroxypyridine; Nicotinate D-ribonucleotide; 6-Hydroxypseudooxynicotine; Maleic acid; Maleamate; Methylitaconate; 1-Methylnicotinamide; 2-Methyleneglutarate; (R)-6-Hydroxynicotine; 2,6-Dihydroxypyridine; Nicotinamide-beta-riboside; 2,3,6-Trihydroxypyridine; (2R,3S)-2,3-Dimethylmalate; Quinolinate; 6-Oxo-1,4,5,6-tetrahydronicotinate; Nicotinurate; Iminoaspartate; Nicotinate D-ribonucleoside; N1-Methyl-2-pyridone-5-carboxamide; N1-Methyl-4-pyridone-5-carboxamide; 1-Methylpyrrolinium; 2,6-Dihydroxynicotinate; 2,6-Dihydroxypseudooxynicotine; 4-Methylaminobutyrate; 2,6-Dihydroxy-N-methylmyosmine; Blue pigment; 2-Formylglutarate; (R)-Nicotine; (S)-2-(Hydroxymethyl)glutarate; N-Formylmaleamic acid; 4-Oxo-1-(3-pyridyl)-1-butanone; 3-Succinoylpyridine; 6-Hydroxy-3-succinoylpyridine; Pseudooxynicotine; 3,3'-Bipyridine-2,2',5,5',6,6'-hexol; 5-(N-Methyl-4,5-dihydro-1H-pyrrol-2-yl)pyridin-2-ol; N-Methylmyosmine

Related pathways
  Citrate cycle (TCA cycle); Alanine, aspartate and glutamate metabolism; Tryptophan metabolism; Pyruvate metabolism; C5-Branched dibasic acid metabolism
